Citrate cycle (TCA cycle) in Pseudomonas syringae pv. tomato (strain DC3000)
Subsystem of Path2Models BMID000000140383, a genome-scale metabolic model of Pseudomonas syringae pv. tomato (strain DC3000). It holds 25 reactions and 26 genes.
The model assigns no subsystems; reactions are grouped by the KEGG pathway of their KEGG reaction, so a group may be only a fragment of its pathway. Arrows are two-way because the pipeline did not curate directions.

reaction | equation | compartment | EC | gene rule | PMID
oxalosuccinate carboxy-lyase (2-oxoglutarate-forming) | H(+) + oxalatosuccinate(3-) ⇌ CO(2) + 2-oxoglutarate | intracellular | 1.1.1.41, 1.1.1.42, 4.1.1.- | PSPTO_RS17350 [PSPTO_3356] | -
R00621 | 2 H(+) + 2-oxoglutarate + Thiamine diphosphate ⇌ CO(2) + 3-Carboxy-1-hydroxypropyl-ThPP | intracellular | 1.2.4.2 | PSPTO_RS11425 [PSPTO_2199] or odhB [PSPTO_2200] or lpdA [PSPTO_2201] | -
R03316 | [Dihydrolipoyllysine-residue succinyltransferase] S-succinyldihydrolipoyllysine + Thiamine diphosphate ⇌ 3-Carboxy-1-hydroxypropyl-ThPP + Enzyme N6-(lipoyl)lysine | intracellular | 1.2.4.2 | PSPTO_RS11425 [PSPTO_2199] or odhB [PSPTO_2200] or lpdA [PSPTO_2201] | -
R03270 | H(+) + [Dihydrolipoyllysine-residue acetyltransferase] S-acetyldihydrolipoyllysine + Thiamine diphosphate ⇌ 2-Hydroxyethyl-ThPP + Enzyme N6-(lipoyl)lysine | intracellular | 1.2.4.1 | aceE [PSPTO_3860] or PSPTO_RS20010 [PSPTO_3862] or aceE [PSPTO_5005] or lpdA [PSPTO_2201] or aceF [PSPTO_5006] | -
pyruvate:thiamin diphosphate acetaldehydetransferase (decarboxylating) | H(+) + H(+) + pyruvate + Thiamine diphosphate ⇌ CO(2) + 2-Hydroxyethyl-ThPP | intracellular | 1.2.4.1, 2.2.1.6, 4.1.1.1 | aceE [PSPTO_3860] or PSPTO_RS20010 [PSPTO_3862] or aceE [PSPTO_5005] or PSPTO_RS05165 [PSPTO_0981] or ilvN [PSPTO_0982] or lpdA [PSPTO_2201] or aceF [PSPTO_5006] | -
ATP:oxaloacetate carboxy-lyase (transphosphorylating;phosphoenolpyruvate-forming) | CO(2) + ADP + phosphoenolpyruvate ⇌ ATP + oxaloacetate | intracellular | 4.1.1.49 | PSPTO_RS01265 [PSPTO_0239] or ppc [PSPTO_1508] | -
acetyl-CoA:oxaloacetate C-acetyltransferase (thioester-hydrolysing) | H2O + acetyl-CoA(4-) + oxaloacetate ⇌ H(+) + CoA + citrate | intracellular | 2.3.3.1, 2.3.3.3, 4.1.3.7 | gltA [PSPTO_2194] | -
citrate hydro-lyase (cis-aconitate-forming) | H2O + cis-aconitate(3-) ⇌ citrate | intracellular | 4.2.1.3, 4.2.1.4 | acnA [PSPTO_2016] or acnD [PSPTO_2289] or acnB [PSPTO_3752] | -
acetyl-CoA:oxaloacetate C-acetyltransferase [(pro-S)-carboxymethyl-forming, ADP-phosphorylating] | CoA + citrate + ATP ⇌ acetyl-CoA(4-) + oxaloacetate + ADP + phosphate | intracellular | 2.3.3.8, 4.1.3.6 | gltA [PSPTO_2194] | -
acetyl-CoA:enzyme N6-(dihydrolipoyl)lysine S-acetyltransferase | dihydrolipoylprotein + acetyl-CoA(4-) ⇌ CoA + [Dihydrolipoyllysine-residue acetyltransferase] S-acetyldihydrolipoyllysine | intracellular | 2.3.1.12 | aceF [PSPTO_5006] or lpdA [PSPTO_2201] or aceE [PSPTO_3860] or PSPTO_RS20010 [PSPTO_3862] or aceE [PSPTO_5005] | -
pyruvate:ferredoxin 2-oxidoreductase (CoA-acetylating) | H(+) + CO(2) + reduced ferredoxin + acetyl-CoA(4-) ⇌ CoA + oxidized ferredoxin + pyruvate | intracellular | 1.2.7.-, 1.2.7.1 | lpdA [PSPTO_2201] or aceE [PSPTO_3860] or PSPTO_RS20010 [PSPTO_3862] or aceE [PSPTO_5005] or aceF [PSPTO_5006] | -
2-oxoglutarate:ferredoxin oxidoreductase (decarboxylating) | 2 H(+) + CO(2) + 2 reduced ferredoxin + succinyl-CoA(5-) ⇌ CoA + 2 oxidized ferredoxin + 2-oxoglutarate | intracellular | 1.2.7.3 | PSPTO_RS11425 [PSPTO_2199] or odhB [PSPTO_2200] or lpdA [PSPTO_2201] | -
Isocitrate:NAD+ oxidoreductase (decarboxylating) | NAD(+) + isocitrate(3-) ⇌ NADH(2-) + CO(2) + 2-oxoglutarate | intracellular | 1.1.1.286, 1.1.1.41 | PSPTO_RS17350 [PSPTO_3356] | -
GTP:oxaloacetate carboxy-lyase (adding GTP;phosphoenolpyruvate-forming) | H(+) + oxaloacetate + GTP ⇌ CO(2) + GDP(2-) + phosphoenolpyruvate | intracellular | 4.1.1.32 | PSPTO_RS01265 [PSPTO_0239] or ppc [PSPTO_1508] | -
ITP:oxaloacetate carboxy-lyase (adding ITP; phosphoenolpyruvate-forming) | H(+) + CO(2) + phosphoenolpyruvate + IDP ⇌ ITP(3-) + oxaloacetate | intracellular | 4.1.1.32, 4.1.1.49 | PSPTO_RS01265 [PSPTO_0239] or ppc [PSPTO_1508] | -
Succinate:CoA ligase (IDP-forming) | H(+) + phosphate + IDP + succinyl-CoA(5-) ⇌ CoA + succinate(2-) + ITP(3-) | intracellular | 6.2.1.4 | sucC [PSPTO_2202] or sucD [PSPTO_2203] | -
Succinate:CoA ligase (ADP-forming) | ADP + phosphate + succinyl-CoA(5-) ⇌ CoA + succinate(2-) + ATP | intracellular | 6.2.1.4, 6.2.1.5 | sucC [PSPTO_2202] or sucD [PSPTO_2203] | -
Succinate:CoA ligase (GDP-forming) | H(+) + CoA + succinate(2-) + GTP ⇌ GDP(2-) + phosphate + succinyl-CoA(5-) | intracellular | 6.2.1.4 | sucC [PSPTO_2202] or sucD [PSPTO_2203] | -
succinyl-CoA:enzyme N6-(dihydrolipoyl)lysine S-succinyltransferase | dihydrolipoylprotein + succinyl-CoA(5-) ⇌ CoA + [Dihydrolipoyllysine-residue succinyltransferase] S-succinyldihydrolipoyllysine | intracellular | 2.3.1.61 | odhB [PSPTO_2200] or PSPTO_RS11425 [PSPTO_2199] or lpdA [PSPTO_2201] | -
Succinate:ubiquinone oxidoreductase | succinate(2-) + Ubiquinone ⇌ Ubiquinol + fumarate(2-) | intracellular | 1.3.5.1 | sdhC [PSPTO_2195] or sdhD [PSPTO_2196] or sdhA [PSPTO_2197] or PSPTO_RS11420 [PSPTO_2198] | -
(S)-malate hydro-lyase (fumarate-forming) | H2O + fumarate(2-) ⇌ (S)-malate | intracellular | 4.2.1.2 | PSPTO_RS09030 [PSPTO_1731] or PSPTO_RS22490 [PSPTO_4339] or PSPTO_RS23105 [PSPTO_4461] | -
Pyruvate:carbon-dioxide ligase (ADP-forming) | pyruvate + ATP + bicarbonate ⇌ H(+) + oxaloacetate + ADP + phosphate | intracellular | 6.4.1.1 | oadA [PSPTO_5510] or PSPTO_RS28550 [PSPTO_5511] | -
enzyme N6-(dihydrolipoyl)lysine:NAD+ oxidoreductase | H(+) + NADH(2-) + Enzyme N6-(lipoyl)lysine ⇌ dihydrolipoylprotein + NAD(+) | intracellular | 1.8.1.4 | lpdA [PSPTO_2201] or PSPTO_RS11425 [PSPTO_2199] or odhB [PSPTO_2200] or aceE [PSPTO_3860] or PSPTO_RS20010 [PSPTO_3862] or aceE [PSPTO_5005] or aceF [PSPTO_5006] | -
Isocitrate:NADP+ oxidoreductase | H(+) + oxalatosuccinate(3-) + NADPH ⇌ NADP(+) + isocitrate(3-) | intracellular | 1.1.1.42 | PSPTO_RS17350 [PSPTO_3356] | -
isocitrate hydro-lyase (cis-aconitate-forming) | H2O + cis-aconitate(3-) ⇌ isocitrate(3-) | intracellular | 4.2.1.3 | acnA [PSPTO_2016] or acnD [PSPTO_2289] or acnB [PSPTO_3752] | -

Genes: aceE, PSPTO_RS20010, PSPTO_RS05165, ilvN, lpdA, aceF, PSPTO_RS11425, odhB, PSPTO_RS01265, ppc, sucC, sucD, PSPTO_RS17350, PSPTO_RS09030, PSPTO_RS22490, PSPTO_RS23105, acnA, acnD, acnB, gltA, oadA, PSPTO_RS28550, sdhC, sdhD, sdhA, PSPTO_RS11420